De Novo Triacylglycerol Biosynthesis TG(i-20:0/i-18:0/i-16:0) (SMP0040555, PW041459)

Organism: Homo sapiens
Category: Metabolic

Summary
A triglyceride (TG, triacylglycerol, TAG, or triacylglyceride) is an ester derived from glycerol and three fatty acids. Triglycerides are the main constituents of body fat in humans and other animals, as well as vegetable fat. They are also present in the blood to enable the bidirectional transference of adipose fat and blood glucose from the liver, and are a major component of human skin oils. (Wikipedia) De novo biosynthesis of triglycerides is also known as the phosphatidic acid pathway, and it is mainly associated with the liver and adipose tissue. All membrane-localized enzymes are coloured dark green in the image. First, dihydroxyacetone phosphate (or glycerone phosphate) from glycolysis is used by the cytosolic enzyme glycerol-3-phosphate dehydrogenase [NAD(+)] to synthesize sn-glycerol 3-phosphate. Second, the mitochondrial outer membrane enzyme glycerol-3-phosphate acyltransferase esterifies an acyl-group to the sn-1 position of sn-glycerol 3-phosphate to form 1-acyl-sn-glycerol 3-phosphate (lysophosphatidic acid or LPA). The next three steps are localized to the endoplasmic reticulum membrane. The enzyme 1-acyl-sn-glycerol-3-phosphate acyltransferase converts LPA into phosphatidic acid (1,2-diacyl-sn-glycerol 3-phosphate) by esterifying an acyl-group to the sn-2 position of the glycerol backbone. Next, magnesium-dependent phosphatidate phosphatase catalyzes the conversion of phosphatidic acid into diacylglycerol. Last, the enzyme diacylglycerol O-acyltransferase synthesizes triacylglycerol from diacylglycerol and a fatty acyl-CoA.

Proteins
Glycerol-3-phosphate acyltransferase 1, mitochondrial (GPAM, Q9HCL2); Glycerol-3-phosphate dehydrogenase [NAD(+)], cytoplasmic (GPD1, P21695); 1-acyl-sn-glycerol-3-phosphate acyltransferase alpha (AGPAT1, Q99943); Diacylglycerol O-acyltransferase 1 (DGAT1, O75907); Phosphatidate phosphatase LPIN1 (LPIN1, Q14693)

Metabolites
Coenzyme A; DG(i-20:0/i-18:0/0:0); Dihydroxyacetone phosphate; Glycerol 3-phosphate; Hydrogen Ion; Isoeicosanoyl-CoA; Isohexadecanoyl-CoA; Isooctadecanoyl-CoA; LPA(i-20:0/0:0); NAD; NADH; PA(i-20:0/i-18:0); Phosphate; TG(i-20:0/i-18:0/i-16:0); Water

Steps
1. NADH + Dihydroxyacetone phosphate + Hydrogen Ion => NAD + Glycerol 3-phosphate; catalyst: Glycerol-3-phosphate dehydrogenase [NAD(+)], cytoplasmic (GPD1)
2. Isoeicosanoyl-CoA + Glycerol 3-phosphate => Coenzyme A + LPA(i-20:0/0:0); catalyst: Glycerol-3-phosphate acyltransferase 1, mitochondrial (GPAM)
3. LPA(i-20:0/0:0) + Isooctadecanoyl-CoA => Coenzyme A + PA(i-20:0/i-18:0); catalyst: 1-acyl-sn-glycerol-3-phosphate acyltransferase alpha (AGPAT1)
4. Water + PA(i-20:0/i-18:0) => DG(i-20:0/i-18:0/0:0) + Phosphate; catalyst: Phosphatidate phosphatase LPIN1 (LPIN1)
5. Isohexadecanoyl-CoA + DG(i-20:0/i-18:0/0:0) => TG(i-20:0/i-18:0/i-16:0) + Coenzyme A; catalyst: Diacylglycerol O-acyltransferase 1 (DGAT1)

Linked pathways
Glycolysis via Dihydroxyacetone phosphate

References
PMID 18238778, PMID 21873652, PMID 16214399, PMID 8944226, PMID 24549054, PMID 7772607, PMID 14702039, PMID 17974005